folate transformations I in Hoylesella buccalis ATCC 35310
Subsystem of Generated by homology with MetaCyc database (JunGeng/Microbiota-D3), a genome-scale metabolic model of Hoylesella buccalis ATCC 35310. It holds 5 reactions and 7 genes.

1. serine hydroxymethyltransferase;5,10-methylenetetrahydrofolate:glycine hydroxymethyltransferase, EC 2.1.2.1
   L-serine + H4PteGlun <-> glycine + (-)CH2H4folate + H2O  (system)
   Genes: WP_004347676.1

2. gcv system;glycine decarboxylase;glycine cleavage complex
   glycine + NAD+ + H4PteGlun <-> ammonium + CO2 + (-)CH2H4folate + NADH  (system)
   Genes: WP_004348587.1 or WP_004348588.1 or WP_004348590.1

3. NADP-dependent methylene tetrahydrofolate dehydrogenase;NADP+-dependent methylenetetrahydrofolate dehydrogenase;NADP-dependent methylenetetrahydrofolate dehydrogenase;5,10-methylenetetrahydrofolate:NADP+ oxidoreductase, EC 1.5.1.5
   (-)CH2H4folate + NADP+ <-> 5-10-METHENYL-THF-GLU-N + NADPH  (system)
   Genes: WP_004348373.1

4. methenyl tetrahydrofolate cyclohydrolase;methenyltetrahydrofolate cyclohydrolase;5,10-methenyltetrahydrofolate 5-hydrolase (decyclizing);5,10-methenyl-tetrahydropteroyl-[gamma-Glu] 5-hydrolase (decyclizing), EC 3.5.4.9
   5-10-METHENYL-THF-GLU-N + H2O <-> FORMYL-THF-GLU-N + H+  (system)
   Genes: WP_004348373.1 or WP_040562510.1

5. formate--tetrahydrofolate ligase;formate:tetrahydrofolate ligase;formyltetrahydrofolate synthetase;formate:tetrahydropteroylpolyglutamate ligase;formate-tetrahydrofolate ligase, EC 6.3.4.3
   ATP + formate + H4PteGlun <-> ADP + FORMYL-THF-GLU-N + phosphate  (system)
   Genes: WP_004349013.1